Organism: Rattus norvegicus
Category: Metabolic
Propagated by homology from PW019698

## Summary
A triglyceride (TG, triacylglycerol, TAG, or triacylglyceride) is an ester derived from glycerol and three fatty acids. Triglycerides are the main constituents of body fat in humans and other animals, as well as vegetable fat. They are also present in the blood to enable the bidirectional transference of adipose fat and blood glucose from the liver, and are a major component of human skin oils. (Wikipedia) De novo biosynthesis of triglycerides is also known as the phosphatidic acid pathway, and it is mainly associated with the liver and adipose tissue. All membrane-localized enzymes are coloured dark green in the image. First, dihydroxyacetone phosphate (or glycerone phosphate) from glycolysis is used by the cytosolic enzyme glycerol-3-phosphate dehydrogenase [NAD(+)] to synthesize sn-glycerol 3-phosphate. Second, the mitochondrial outer membrane enzyme glycerol-3-phosphate acyltransferase esterifies an acyl-group to the sn-1 position of sn-glycerol 3-phosphate to form 1-acyl-sn-glycerol 3-phosphate (lysophosphatidic acid or LPA). The next three steps are localized to the endoplasmic reticulum membrane. The enzyme 1-acyl-sn-glycerol-3-phosphate acyltransferase converts LPA into phosphatidic acid (1,2-diacyl-sn-glycerol 3-phosphate) by esterifying an acyl-group to the sn-2 position of the glycerol backbone. Next, magnesium-dependent phosphatidate phosphatase catalyzes the conversion of phosphatidic acid into diacylglycerol. Last, the enzyme diacylglycerol O-acyltransferase synthesizes triacylglycerol from diacylglycerol and a fatty acyl-CoA.

## Reactions among these elements
1. Dihydroxyacetone phosphate + NADH => Glycerol 3-phosphate + NAD; catalysed by Glycerol-3-phosphate dehydrogenase [NAD(+)], cytoplasmic
2. Stearoyl-CoA + Glycerol 3-phosphate => Coenzyme A + LysoPA(18:0/0:0); catalysed by Glycerol-3-phosphate acyltransferase (Gpat2), glycerol-3-phosphate acyltransferase
3. LysoPA(18:0/0:0) + Clupanodonoyl-CoA => Coenzyme A + PA(18:0/22:5(7Z,10Z,13Z,16Z,19Z)); catalysed by 1-Acyl-sn-glycerol-3-phosphate acyltransferase
4. PA(18:0/22:5(7Z,10Z,13Z,16Z,19Z)) + Water => DG(18:0/22:5(7Z,10Z,13Z,16Z,19Z)/0:0) + Phosphate; catalysed by Phosphatidate phosphatase
5. DG(18:0/22:5(7Z,10Z,13Z,16Z,19Z)/0:0) + Gondoyl-CoA => TG(18:0/22:5(7Z,10Z,13Z,16Z,19Z)/20:1(11Z)) + Coenzyme A; catalysed by Diacylglycerol O-acyltransferase

## Proteins
Glycerol-3-phosphate dehydrogenase [NAD(+)], cytoplasmic (Gpd1, Q5I0F4)

## Metabolites
Clupanodonoyl-CoA; Coenzyme A; DG(18:0/22:5(7Z,10Z,13Z,16Z,19Z)/0:0); Dihydroxyacetone phosphate; Glycerol 3-phosphate; Gondoyl-CoA; Hydrogen Ion; LysoPA(18:0/0:0); NAD; NADH; PA(18:0/22:5(7Z,10Z,13Z,16Z,19Z)); Phosphate; Stearoyl-CoA; TG(18:0/22:5(7Z,10Z,13Z,16Z,19Z)/20:1(11Z)); Water

Pathway: De Novo Triacylglycerol Biosynthesis TG(18:0/22:5(7Z,10Z,13Z,16Z,19Z)/20:1(11Z)) (PW170475)